A KEGG organism pathway
Organism: Candidatus Palibaumannia cicadellinicola BGSS (Prokaryotes > Bacteria > other Gammaproteobacteria > Palibaumannia)
Genes are placed on KEGG's reference pathway by orthology. The organism may not use every step.
Only part of this genome's gene assignments is listed here.

Reaction sequence 1
1. Pyruvate + Thiamin diphosphate => 2-(alpha-Hydroxyethyl)thiamine diphosphate. Pyruvate + Thiamin diphosphate <=> 2-(alpha-Hydroxyethyl)thiamine diphosphate + CO2 (R00014, EC 1.2.4.1). Catalysed by pyruvate dehydrogenase E1 component: IM45_1121.
2. 2-(alpha-Hydroxyethyl)thiamine diphosphate + Enzyme N6-(lipoyl)lysine <=> [Dihydrolipoyllysine-residue acetyltransferase] S-acetyldihydrolipoyllysine + Thiamin diphosphate (R03270, EC 1.2.4.1). Catalysed by pyruvate dehydrogenase E1 component: IM45_1121.
3. [Dihydrolipoyllysine-residue acetyltransferase] S-acetyldihydrolipoyllysine => Acetyl-CoA + Enzyme N6-(dihydrolipoyl)lysine. Acetyl-CoA + Enzyme N6-(dihydrolipoyl)lysine <=> CoA + [Dihydrolipoyllysine-residue acetyltransferase] S-acetyldihydrolipoyllysine (R02569, EC 2.3.1.12). Catalysed by pyruvate dehydrogenase E2 component (dihydrolipoyllysine-residue acetyltransferase): IM45_1119.
* Alternative to steps 1-3: Pyruvate => Acetyl-CoA. Pyruvate + CoA + NAD+ <=> Acetyl-CoA + CO2 + NADH + H+ (R00209, EC 1.2.1.104). Catalysed by pyruvate dehydrogenase E1 component: IM45_1121; dihydrolipoyl dehydrogenase: IM45_1117; pyruvate dehydrogenase E2 component (dihydrolipoyllysine-residue acetyltransferase): IM45_1119. Alternatively: 2 Reduced ferredoxin + Acetyl-CoA + CO2 + 2 H+ <=> 2 Oxidized ferredoxin + Pyruvate + CoA (R01196, EC 1.2.7.1). Catalysed by pyruvate-ferredoxin/flavodoxin oxidoreductase: IM45_935. Alternatively: Pyruvate + CoA + Oxidized flavodoxin <=> Acetyl-CoA + CO2 + Reduced flavodoxin (R10866, EC 1.2.8.1). Catalysed by pyruvate-ferredoxin/flavodoxin oxidoreductase: IM45_935.
4. Enzyme N6-(dihydrolipoyl)lysine => Enzyme N6-(lipoyl)lysine. Enzyme N6-(dihydrolipoyl)lysine + NAD+ <=> Enzyme N6-(lipoyl)lysine + NADH + H+ (R07618, EC 1.8.1.4). Catalysed by dihydrolipoyl dehydrogenase: IM45_1117.

Further reactions
* Links 2-Oxoglutarate + L-Phenylalanine and L-Glutamate + Phenylpyruvate. L-Phenylalanine + 2-Oxoglutarate <=> Phenylpyruvate + L-Glutamate (R00694, EC 2.6.1.1). Catalysed by aspartate aminotransferase: IM45_912.
* Links 2-Oxoglutarate + L-Tyrosine and L-Glutamate + 3-(4-Hydroxyphenyl)pyruvate. L-Tyrosine + 2-Oxoglutarate <=> 3-(4-Hydroxyphenyl)pyruvate + L-Glutamate (R00734, EC 2.6.1.1). Catalysed by aspartate aminotransferase: IM45_912.
* 2-Oxoglutarate => Succinyl-CoA. 2-Oxoglutarate + CoA + NAD+ <=> Succinyl-CoA + CO2 + NADH + H+ (R08549, EC 1.2.1.105). Catalysed by dihydrolipoyl dehydrogenase: IM45_1117.
* 2-Oxoadipate => Glutaryl-CoA. 2-Oxoadipate + CoA + NAD+ <=> Glutaryl-CoA + CO2 + NADH + H+ (R01933, EC 1.2.1.-). Catalysed by dihydrolipoyl dehydrogenase: IM45_1117.
* 3-Methyl-2-oxobutanoic acid => 2-Methylpropanoyl-CoA. 3-Methyl-2-oxobutanoic acid + CoA + NAD+ <=> 2-Methylpropanoyl-CoA + CO2 + NADH + H+ (R01210, EC 1.2.1.25). Catalysed by dihydrolipoyl dehydrogenase: IM45_1117.
* (S)-3-Methyl-2-oxopentanoic acid => (S)-2-Methylbutanoyl-CoA. (S)-3-Methyl-2-oxopentanoic acid + CoA + NAD+ <=> (S)-2-Methylbutanoyl-CoA + CO2 + NADH + H+ (R03171, EC 1.2.1.25). Catalysed by dihydrolipoyl dehydrogenase: IM45_1117.
* Oxaloacetate <=> L-Aspartate. L-Aspartate + 2-Oxoglutarate <=> Oxaloacetate + L-Glutamate (R00355, EC 2.6.1.1). Catalysed by aspartate aminotransferase: IM45_912.
* 4-Methyl-2-oxopentanoate => 3-Methylbutanoyl-CoA. 4-Methyl-2-oxopentanoate + CoA + NAD+ <=> 3-Methylbutanoyl-CoA + CO2 + NADH + H+ (R01651, EC 1.2.1.25). Catalysed by dihydrolipoyl dehydrogenase: IM45_1117.

The pathway described above: 2-Oxocarboxylic acid metabolism - Candidatus Palibaumannia cicadellinicola BGSS
KEGG pathway bcib01210
Class: Pathway map

2-Oxocarboxylic acids, also called 2-oxo acids and alpha-keto acids, are the most elementary set of metabolites that includes pyruvate (2-oxopropanoate), 2-oxobutanoate, oxaloacetate (2-oxosuccinate) and 2-oxoglutarate. This diagram illustrates the architecture of chain extension and modification reaction modules for 2-oxocarboxylic acids. The chain extension module RM001 is a tricarboxylic pathway where acetyl-CoA derived carbon is used to extend the chain length by one. The chain modification modules RM002 (including RM032) and RM033, together with a reductive amination step (RC00006 or RC00036), generate basic and branched-chain amino acids, respectively. The modification module RM030 is used in the biosynthesis of glucosinolates, a class of plant secondary metabolites, for conversion to oxime followed by addition of thio-glucose moiety. Furthermore, the chain extension from 2-oxoadipate to 2-oxosuberate is followed by coenzyme B biosynthesis in methonogenic archaea.

Modules complete in this genome
* Pyruvate oxidation, pyruvate => acetyl-CoA (M00307)
